One subsystem of 521097.5 (emmamglass/PATHGENN), a genome-scale metabolic model of Capnocytophaga ochracea DSM 7271: 23 reactions and 26 genes.
The model file names no subsystems; reactions are grouped by the subsystem or pathway that their identifiers have in BiGG, VMH, KEGG or MetaCyc, so a group may be only a fragment of its pathway.
Identifiers like coc:Coch_0692 are KEGG genes, often of other species, which seem to stand in for this genome's matching genes.

1. Alpha-D-Glucose-1-Phosphate Phosphohydrolase, EC 3.1.3.10
   Glucose-1-phosphate + H2O → Phosphate + ALPHA-D-GLUCOSE  (cytosol)
   Genes: coc:Coch_0692

2. ATP:alpha-D-glucose 6-phosphotransferase, EC 2.7.1.1, 2.7.1.2
   ATP + ALPHA-D-GLUCOSE ⇌ 6-O-phosphonato-alpha-D-glucopyranose + ADP + H+  (cytosol)
   Genes: lbh:Lbuc_2021 or myl:C3E77_01360

3. RXN-6182, EC 5.3.1.9
   6-O-phosphonato-alpha-D-glucopyranose ⇌ 6-O-phosphonato-beta-D-fructofuranose  (cytosol)
   Genes: coc:Coch_0819

4. 6-phosphofructokinase, EC 2.7.1.11
   ATP + 6-O-phosphonato-beta-D-fructofuranose ⇌ ADP + H+ + 1,6-di-O-phosphonato-beta-D-fructofuranose  (cytosol)
   Genes: coc:Coch_1624

5. 1,6-Diphosphofructose aldolase, EC 4.1.2.13
   1,6-di-O-phosphonato-beta-D-fructofuranose ⇌ Glycerone-phosphate + Glyceraldehyde3-phosphate  (cytosol)
   Genes: coc:Coch_1087 or coc:Coch_0110

6. Triosephosphate Isomerase, EC 5.3.1.1
   Glyceraldehyde3-phosphate ⇌ Glycerone-phosphate  (cytosol)
   Genes: coc:Coch_0100 or peo:AS203_08950

7. D-glyceraldehyde 3-phosphate:NADP+ oxidoreductase, EC 1.2.1.9
   H2O + NADP + Glyceraldehyde3-phosphate ⇌ NADPH + 2 H+ + 3-Phosphoglycerate  (cytosol)
   Genes: coc:Coch_1385

8. 3-PGK, EC 2.7.2.3
   ATP + 3-Phosphoglycerate ⇌ 1,3-Bisphospho-D-glycerate + ADP  (cytosol)
   Genes: coc:Coch_1324

9. 3-phosphoglyceraldehyde dehydrogenase, EC 1.2.1.12, 1.2.1.59
   NAD + Phosphate + Glyceraldehyde3-phosphate ⇌ NADH + H+ + 1,3-Bisphospho-D-glycerate  (cytosol)
   Genes: coc:Coch_1625

10. 2-Phospho-D-glycerate 2,3-phosphomutase, EC 5.4.2.1, 5.4.2.11, 5.4.2.12
   3-Phosphoglycerate ⇌ 2-Phospho-D-glycerate  (cytosol)
   Genes: coc:Coch_2111

11. 14-3-2-protein, EC 4.2.1.11
   2-Phospho-D-glycerate ⇌ H2O + Phosphoenolpyruvate  (cytosol)
   Genes: coc:Coch_0277

12. ATP:oxaloacetate carboxy-lyase (transphosphorylating), EC 4.1.1.49
   ATP + Oxaloacetate ⇌ ADP + CO2 + Phosphoenolpyruvate  (cytosol)
   Genes: coc:Coch_1952

13. ATP:pyruvate 2-O-phosphotransferase, EC 2.7.1.40
   ADP + Phosphoenolpyruvate + H+ ⇌ ATP + Pyruvate  (cytosol)
   Genes: coc:Coch_1063

14. pyruvate dehydrogenase E1 component alpha subunit, EC 1.2.4.1, 2.2.1.6, 4.1.1.1
   Pyruvate + TPP + H+ → 2-Hydroxyethyl-ThPP + CO2  (cytosol)
   Genes: coc:Coch_0062 or coc:Coch_0672

15. 2-(alpha-Hydroxyethyl)thiamine diphosphate:lipoamide, EC 1.2.4.1
   Lipoamide + 2-Hydroxyethyl-ThPP ⇌ TPP + S-Acetyldihydrolipoamide  (cytosol)
   Genes: coc:Coch_0062 or coc:Coch_0672

16. DIHYDLIPACETRANS-RXN, EC 2.3.1.12
   Dihydrolipoamide + Acetyl-CoA ⇌ CoA + S-Acetyldihydrolipoamide  (cytosol)
   Genes: coc:Coch_0061

17. D-fructose 1,6-diphosphatase, EC 3.1.3.11
   H2O + 1,6-di-O-phosphonato-beta-D-fructofuranose ⇌ Phosphate + 6-O-phosphonato-beta-D-fructofuranose  (cytosol)
   Genes: coc:Coch_1040

18. Aldose 1-epimerase, EC 5.1.3.3
   D-Glucose ⇌ beta-D-Glucose  (cytosol)
   Genes: coc:Coch_1851 or coc:Coch_1515

19. Glucokinase, EC 2.7.1.1, 2.7.1.2
   ATP + beta-D-Glucose ⇌ ADP + H+ + beta-D-Glucose 6-phosphate  (cytosol)
   Genes: lbh:Lbuc_2021 or myl:C3E77_01360

20. Glucose-6-Phosphate Isomerase, EC 5.1.3.15, 5.3.1.9
   D-glucose-6-phosphate ⇌ beta-D-Glucose 6-phosphate  (cytosol)
   Genes: coc:Coch_0819

21. Glucose-6-Phosphate Isomerase, EC 5.3.1.9
   beta-D-Glucose 6-phosphate ⇌ D-fructose-6-phosphate  (cytosol)
   Genes: coc:Coch_0819

22. Phosphoglucomutase, EC 5.4.2.2, 5.4.2.5
   Glucose-1-phosphate ⇌ D-glucose-6-phosphate  (cytosol)
   Genes: scou:SCORR_v1c07590 or capn:CBG49_11700

23. Enzyme N6-(Dihydrolipoyl)Lysine:Nad+ Oxidoreductase; Dihydrolipoyl Dehydrogenase, EC 1.8.1.4
   NAD + Dihydrolipoamide-E ⇌ NADH + H+ + Enzyme N6-(lipoyl)lysine  (cytosol)
   Genes: coc:Coch_2155 or coc:Coch_2179

Subsystem: Glycolysis / Gluconeogenesis